Corynebacterium glutamicum (jmcamza/biotech-strains-gems): Transport, Inner Membrane
Organism: Corynebacterium glutamicum
126 reactions and 49 genes.
The model file names no subsystems; reactions are grouped by the subsystem or pathway that their identifiers have in BiGG, VMH, KEGG or MetaCyc, so a group may be only a fragment of its pathway.

1. 1,2 diacylglycerol transport via flipping (periplasm to cytoplasm, n-C12:0) (12DGR120tipp)
   1,2-Diacyl-sn-glycerol (didodecanoyl, n-C12:0) [periplasm] -> 1,2-Diacyl-sn-glycerol (didodecanoyl, n-C12:0) [cytosol]

2. 1,2 diacylglycerol transport via flipping (periplasm to cytoplasm, n-C16:0) (12DGR160tipp)
   1,2-Diacyl-sn-glycerol (dihexadecanoyl, n-C16:0) [periplasm] -> 1,2-Diacyl-sn-glycerol (dihexadecanoyl, n-C16:0) [cytosol]

3. 1,2 diacylglycerol transport via flipping (periplasm to cytoplasm, n-C18:0) (12DGR180tipp)
   1,2-Diacyl-sn-glycerol (dioctadecanoyl, n-C18:0) [periplasm] -> 1,2-Diacyl-sn-glycerol (dioctadecanoyl, n-C18:0) [cytosol]

4. 1,2 diacylglycerol transport via flipping (periplasm to cytoplasm, n-C18:1) (12DGR181tipp)
   1,2-Diacyl-sn-glycerol (dioctadec-11-enoyl, n-C18:1) [periplasm] -> 1,2-Diacyl-sn-glycerol (dioctadec-11-enoyl, n-C18:1) [cytosol]

5. 2-Acyl-sn-glycero-3-phosphoethanolamine (n-C12:0) transporter via facilitated diffusion (periplasm) (2AGPE120tipp)
   2-Acyl-sn-glycero-3-phosphoethanolamine (n-C12:0) [periplasm] -> 2-Acyl-sn-glycero-3-phosphoethanolamine (n-C12:0) [cytosol]

6. 2-Acyl-sn-glycero-3-phosphoethanolamine (n-C14:0) transporter via facilitated diffusion (periplasm) (2AGPE140tipp)
   2-Acyl-sn-glycero-3-phosphoethanolamine (n-C14:0) [periplasm] -> 2-Acyl-sn-glycero-3-phosphoethanolamine (n-C14:0) [cytosol]

7. 2-Acyl-sn-glycero-3-phosphoethanolamine (n-C14:1) transporter via facilitated diffusion (periplasm) (2AGPE141tipp)
   2-Acyl-sn-glycero-3-phosphoethanolamine (n-C14:1) [periplasm] -> 2-Acyl-sn-glycero-3-phosphoethanolamine (n-C14:1) [cytosol]

8. 2-Acyl-sn-glycero-3-phosphoethanolamine (n-C16:0) transporter via facilitated diffusion (periplasm) (2AGPE160tipp)
   2-Acyl-sn-glycero-3-phosphoethanolamine (n-C16:0) [periplasm] -> 2-Acyl-sn-glycero-3-phosphoethanolamine (n-C16:0) [cytosol]

9. 2-Acyl-sn-glycero-3-phosphoethanolamine (n-C16:1) transporter via facilitated diffusion (periplasm) (2AGPE161tipp)
   2-Acyl-sn-glycero-3-phosphoethanolamine (n-C16:1) [periplasm] -> 2-Acyl-sn-glycero-3-phosphoethanolamine (n-C16:1) [cytosol]

10. 2-Acyl-sn-glycero-3-phosphoethanolamine (n-C18:0) transporter via facilitated diffusion (periplasm) (2AGPE180tipp)
   2-Acyl-sn-glycero-3-phosphoethanolamine (n-C18:0) [periplasm] -> 2-Acyl-sn-glycero-3-phosphoethanolamine (n-C18:0) [cytosol]

11. 2-Acyl-sn-glycero-3-phosphoethanolamine (n-C18:1) transporter via facilitated diffusion (periplasm) (2AGPE181tipp)
   2-Acyl-sn-glycero-3-phosphoethanolamine (n-C18:1) [periplasm] -> 2-Acyl-sn-glycero-3-phosphoethanolamine (n-C18:1) [cytosol]

12. 2-Acyl-sn-glycero-3-phosphoglycerol (n-C14:0) transporter via facilitated diffusion (periplasm) (2AGPG140tipp)
   2-Acyl-sn-glycero-3-phosphoglycerol (n-C14:0) [periplasm] -> 2-Acyl-sn-glycero-3-phosphoglycerol (n-C14:0) [cytosol]

13. 2-Acyl-sn-glycero-3-phosphoglycerol (n-C14:1) transporter via facilitated diffusion (periplasm) (2AGPG141tipp)
   2-Acyl-sn-glycero-3-phosphoglycerol (n-C14:1) [periplasm] -> 2-Acyl-sn-glycero-3-phosphoglycerol (n-C14:1) [cytosol]

14. 2-Acyl-sn-glycero-3-phosphoglycerol (n-C16:0) transporter via facilitated diffusion (periplasm) (2AGPG160tipp)
   2-Acyl-sn-glycero-3-phosphoglycerol (n-C16:0) [periplasm] -> 2-Acyl-sn-glycero-3-phosphoglycerol (n-C16:0) [cytosol]

15. 2-Acyl-sn-glycero-3-phosphoglycerol (n-C16:1) transporter via facilitated diffusion (periplasm) (2AGPG161tipp)
   2-Acyl-sn-glycero-3-phosphoglycerol (n-C16:1) [periplasm] -> 2-Acyl-sn-glycero-3-phosphoglycerol (n-C16:1) [cytosol]

16. 2DHGLCNkt tpp (2DHGLCNkt_tpp)
   H+ [periplasm] + 2-Dehydro-D-gluconate [periplasm] -> H+ [cytosol] + 2-Dehydro-D-gluconate [cytosol]

17. H+/Isovalerate symport (periplasm) (3MBt2pp)
   H+ [periplasm] + 3-Methylbutanoic acid [periplasm] -> H+ [cytosol] + 3-Methylbutanoic acid [cytosol]
   Genes: WP_038583152.1

18. Na+/Isovalerate symport (periplasm) (3MBt4pp)
   Sodium [periplasm] + 3-Methylbutanoic acid [periplasm] -> Sodium [cytosol] + 3-Methylbutanoic acid [cytosol]
   Genes: WP_038583152.1

19. 4 hydroxyphenylacetate transport in via proton symport periplasm (4HOXPACt2pp)
   H+ [periplasm] + 4-Hydroxyphenylacetate [periplasm] -> H+ [cytosol] + 4-Hydroxyphenylacetate [cytosol]
   Genes: WP_038582075.1 or WP_038584912.1

20. 5-Dehydro-D-gluconate transport via proton symport, reversible (periplasm) (5DGLCNt2rpp)
   5-Dehydro-D-gluconate [periplasm] + H+ [periplasm] <-> 5-Dehydro-D-gluconate [cytosol] + H+ [cytosol]
   Genes: WP_038586328.1

21. Acetate reversible transport via proton symport (periplasm) (ACt2rpp)
   Acetate [periplasm] + H+ [periplasm] <-> Acetate [cytosol] + H+ [cytosol]
   Genes: WP_038583152.1

22. Na+/Acetate symport (periplasm) (ACt4pp)
   Acetate [periplasm] + Sodium [periplasm] <-> Acetate [cytosol] + Sodium [cytosol]
   Genes: WP_038583152.1

23. D-alanyl-D-alanine (DalaDala) transport via ABC system (periplasm) (ALAALAabcpp)
   ATP [cytosol] + H2O [cytosol] + D-Alanyl-D-alanine [periplasm] -> ADP [cytosol] + D-Alanyl-D-alanine [cytosol] + H+ [cytosol] + Phosphate [cytosol]
   Genes: WP_003853879.1 and WP_011015039.1 and WP_038584473.1 and WP_038585084.1 and WP_038585806.1

24. L-alanine transport in via proton symport (periplasm) (ALAt2pp)
   L-Alanine [periplasm] + H+ [periplasm] -> L-Alanine [cytosol] + H+ [cytosol]
   Genes: WP_074493444.1

25. L-arabinose transport via proton antiport (periplasm) (ARBt3ipp)
   L-Arabinose [cytosol] + H+ [periplasm] -> H+ [cytosol] + L-Arabinose [periplasm]
   Genes: WP_003854698.1

26. Arsenite transporter via sodium antiport (periplasm) (ASO3t4pp)
   Arsenite [cytosol] + Sodium [periplasm] -> Sodium [cytosol] + Arsenite [periplasm]
   Genes: WP_080724106.1

27. L-aspartate transport in via proton symport (periplasm) (ASPt2pp)
   L-Aspartate [periplasm] + H+ [periplasm] -> L-Aspartate [cytosol] + H+ [cytosol]
   Genes: WP_038585524.1

28. Beta-alanine transport in via proton symport (periplasm) (BALAt2pp)
   Beta-Alanine [periplasm] + H+ [periplasm] -> Beta-Alanine [cytosol] + H+ [cytosol]
   Genes: WP_074493444.1

29. Butanol transport via proton symport (periplasm) (BTOHt2rpp)
   H+ [periplasm] + Butanol [periplasm] <-> H+ [cytosol] + Butanol [cytosol]

30. Butanesulfonate transport via ABC system (periplasm) (BUTSO3abcpp)
   ATP [cytosol] + H2O [cytosol] + Butanesulfonate [periplasm] -> ADP [cytosol] + Butanesulfonate [cytosol] + H+ [cytosol] + Phosphate [cytosol]
   Genes: WP_011014213.1 and WP_038583674.1 and WP_038583677.1

31. Butyrate transport via proton symport, reversible (periplasm) (BUTt2rpp)
   Butyrate (n-C4:0) [periplasm] + H+ [periplasm] <-> Butyrate (n-C4:0) [cytosol] + H+ [cytosol]
   Genes: WP_038583152.1 or WP_080724189.1

32. Butyrate transport via sodium symport (periplasm) (BUTt4pp)
   Butyrate (n-C4:0) [periplasm] + Sodium [periplasm] -> Butyrate (n-C4:0) [cytosol] + Sodium [cytosol]
   Genes: WP_038583152.1

33. Benzoate transport in via proton symport (periplasm) (BZt1pp)
   H+ [periplasm] + Benzoate [periplasm] -> H+ [cytosol] + Benzoate [cytosol]
   Genes: WP_038583430.1

34. Calcium transport via ABC system (periplasm) (CA2abcpp), EC 3.6.3.8
   ATP [cytosol] + H2O [cytosol] + Calcium [periplasm] -> ADP [cytosol] + Calcium [cytosol] + H+ [cytosol] + Phosphate [cytosol]
   Genes: WP_038584178.1

35. L-Cysteinylglycine (Cys-Gly) transport via ABC system (periplasm) (CGLYabcpp)
   ATP [cytosol] + H2O [cytosol] + Cys-Gly [periplasm] -> ADP [cytosol] + Cys-Gly [cytosol] + H+ [cytosol] + Phosphate [cytosol]
   Genes: WP_003853879.1 and WP_011015039.1 and WP_038584473.1 and WP_038585084.1 and WP_038585806.1

36. Choline transport via proton symport (periplasm) (CHLt2pp)
   Choline [periplasm] + H+ [periplasm] -> Choline [cytosol] + H+ [cytosol]
   Genes: WP_011015032.1

37. CITt kt (CITt_kt)
   Citrate [periplasm] + H+ [periplasm] -> Citrate [cytosol] + H+ [cytosol]
   Genes: WP_011013363.1

38. L-carnitine transport via ABC system (periplasm) (CRNabcpp)
   ATP [cytosol] + H2O [cytosol] + L-Carnitine [periplasm] -> ADP [cytosol] + L-Carnitine [cytosol] + H+ [cytosol] + Phosphate [cytosol]

39. L-carnitine outward transport (H+ antiport) (CRNt2rpp)
   L-Carnitine [periplasm] + H+ [periplasm] <-> L-Carnitine [cytosol] + H+ [cytosol]
   Genes: WP_038586584.1

40. D-carnitine transport via ABC system (periplasm) (CRNDabcpp)
   ATP [cytosol] + H2O [cytosol] + D-Carnitine [periplasm] -> ADP [cytosol] + D-Carnitine [cytosol] + H+ [cytosol] + Phosphate [cytosol]

41. D-carnitine outward transport (H+ antiport) (CRNDt2rpp)
   D-Carnitine [periplasm] + H+ [periplasm] <-> D-Carnitine [cytosol] + H+ [cytosol]
   Genes: WP_038586584.1

42. Crotonobetaine transport via ABC system (periplasm) (CTBTabcpp)
   ATP [cytosol] + H2O [cytosol] + Crotonobetaine [periplasm] -> ADP [cytosol] + Crotonobetaine [cytosol] + H+ [cytosol] + Phosphate [cytosol]

43. Cronobetaine outward transport (H+ antiport) (CTBTt2rpp)
   Crotonobetaine [periplasm] + H+ [periplasm] <-> Crotonobetaine [cytosol] + H+ [cytosol]
   Genes: WP_038586584.1

44. D-alanine transport in via proton symport (periplasm) (DALAt2pp)
   D-Alanine [periplasm] + H+ [periplasm] -> D-Alanine [cytosol] + H+ [cytosol]
   Genes: WP_074493444.1

45. D-arabinose transport via proton antiport (periplasm) (DARBt3ipp)
   H+ [periplasm] + D Arabinose [cytosol] -> H+ [cytosol] + D Arabinose [periplasm]
   Genes: WP_003854698.1 or WP_038582101.1

46. D-serine transport in via proton symport (periplasm) (DSERt2pp)
   H+ [periplasm] + D-Serine [periplasm] -> H+ [cytosol] + D-Serine [cytosol]
   Genes: WP_074493444.1

47. Ethanesulfonate transport via ABC system (periplasm) (ETHSO3abcpp)
   ATP [cytosol] + H2O [cytosol] + Ethanesulfonate [periplasm] -> ADP [cytosol] + Ethanesulfonate [cytosol] + H+ [cytosol] + Phosphate [cytosol]
   Genes: WP_011014213.1 and WP_038583674.1 and WP_038583677.1

48. Iron (III) transport via ABC system (GTP) (periplasm) (FE3Gabcpp)
   GTP [cytosol] + H2O [cytosol] + Fe3+ [periplasm] -> Fe3+ [cytosol] + GDP [cytosol] + H+ [cytosol] + Phosphate [cytosol]
   Genes: WP_038587030.1

49. Enterochelin transport2 via ABC system periplasm (FEENTER2tpp)
   ATP [cytosol] + Enterochelin [cytosol] + H2O [cytosol] -> ADP [cytosol] + H+ [cytosol] + Phosphate [cytosol] + Enterochelin [periplasm]
   Genes: WP_038583505.1

50. Ferulate transport via diffusion   periplasm (FERtpp)
   Ferulate [periplasm] <-> Ferulate [cytosol]

51. D-fructuronate transport via proton symport, reversible (periplasm) (FRUURt2rpp)
   D-Fructuronate [periplasm] + H+ [periplasm] <-> D-Fructuronate [cytosol] + H+ [cytosol]

52. Sn-glycerol-3-phosphoethanolamine transport via ABC system (periplasm) (G3PEabcpp)
   ATP [cytosol] + H2O [cytosol] + Sn-Glycero-3-phosphoethanolamine [periplasm] -> ADP [cytosol] + Sn-Glycero-3-phosphoethanolamine [cytosol] + H+ [cytosol] + Phosphate [cytosol]

53. D-gluconate transport via proton symport, reversible (periplasm) (GLCNt2rpp)
   D-Gluconate [periplasm] + H+ [periplasm] <-> D-Gluconate [cytosol] + H+ [cytosol]
   Genes: WP_038586328.1

54. L-glutamate transport via proton symport, reversible (periplasm) (GLUt2rpp)
   L-Glutamate [periplasm] + H+ [periplasm] <-> L-Glutamate [cytosol] + H+ [cytosol]
   Genes: WP_038585524.1

55. Glycine betaine transport via proton symport (periplasm) (GLYBt2pp)
   Glycine betaine [periplasm] + H+ [periplasm] -> Glycine betaine [cytosol] + H+ [cytosol]
   Genes: WP_038586584.1

56. Glycolate transport via proton symport, reversible (periplasm) (GLYCLTt2rpp)
   Glycolate [periplasm] + H+ [periplasm] <-> Glycolate [cytosol] + H+ [cytosol]

57. Glycolate transport via sodium symport (periplasm) (GLYCLTt4pp)
   Glycolate [periplasm] + Sodium [periplasm] -> Glycolate [cytosol] + Sodium [cytosol]
   Genes: WP_038583152.1

58. Glycerol transport via channel (periplasm) (GLYCtpp)
   Glycerol [cytosol] <-> Glycerol [periplasm]
   Genes: none (spontaneous)

59. Glycine transport in via proton symport (periplasm) (GLYt2pp)
   Glycine [periplasm] + H+ [periplasm] -> Glycine [cytosol] + H+ [cytosol]
   Genes: WP_074493444.1

60. Guanine transport in via proton symport (periplasm) (GUAt2pp)
   Guanine [periplasm] + H+ [periplasm] -> Guanine [cytosol] + H+ [cytosol]
   Genes: WP_080724088.1

61. H2O transport via diffusion (periplasm) (H2Otpp)
   H2O [periplasm] <-> H2O [cytosol]
   Genes: none (spontaneous)

62. Hexanoate transport via proton symport, reversible (periplasm) (HEXt2rpp)
   H+ [periplasm] + Hexanoate (n-C6:0) [periplasm] <-> H+ [cytosol] + Hexanoate (n-C6:0) [cytosol]
   Genes: WP_080724189.1

63. L-histidine transport via ABC system (periplasm) (HISabcpp), EC 3.6.3.21
   ATP [cytosol] + H2O [cytosol] + L-Histidine [periplasm] -> ADP [cytosol] + H+ [cytosol] + L-Histidine [cytosol] + Phosphate [cytosol]
   Genes: WP_003858826.1 and WP_038583875.1

64. Hypoxanthine transport in via proton symport (periplasm) (HXANt2pp)
   H+ [periplasm] + Hypoxanthine [periplasm] -> H+ [cytosol] + Hypoxanthine [cytosol]
   Genes: WP_080724088.1

65. ICITt kt (ICITt_kt)
   H+ [periplasm] + Isocitrate [periplasm] <-> H+ [cytosol] + Isocitrate [cytosol]
   Genes: WP_011013363.1

66. L-idonate transport via proton symport, reversible (periplasm) (IDONt2rpp), EC 3.6.3
   H+ [periplasm] + L-Idonate [periplasm] <-> H+ [cytosol] + L-Idonate [cytosol]
   Genes: WP_038586328.1

67. Isethionate transport via ABC system (periplasm) (ISETACabcpp)
   ATP [cytosol] + H2O [cytosol] + Isethionic acid [periplasm] -> ADP [cytosol] + H+ [cytosol] + Isethionic acid [cytosol] + Phosphate [cytosol]
   Genes: WP_011014213.1 and WP_038583674.1 and WP_038583677.1

68. Methanesulfonate transport via ABC system (periplasm) (MSO3abcpp)
   ATP [cytosol] + H2O [cytosol] + Methanesulfonate [periplasm] -> ADP [cytosol] + H+ [cytosol] + Methanesulfonate [cytosol] + Phosphate [cytosol]
   Genes: WP_011014213.1 and WP_038583674.1 and WP_038583677.1

69. Phosphatidate transport via ABC system (n-C16:0, periplasm) (PA160abcpp)
   ATP [cytosol] + H2O [cytosol] + 1,2-dihexadecanoyl-sn-glycerol 3-phosphate [cytosol] -> ADP [cytosol] + H+ [cytosol] + Phosphate [cytosol] + 1,2-dihexadecanoyl-sn-glycerol 3-phosphate [periplasm]
   Genes: WP_038584033.1 or WP_038585045.1

70. Phosphatidate transport via ABC system (n-C18:0, periplasm) (PA180abcpp)
   ATP [cytosol] + H2O [cytosol] + 1,2-dioctadecanoyl-sn-glycerol 3-phosphate [cytosol] -> ADP [cytosol] + H+ [cytosol] + Phosphate [cytosol] + 1,2-dioctadecanoyl-sn-glycerol 3-phosphate [periplasm]
   Genes: WP_038584033.1 or WP_038585045.1

71. Phosphatidate transport via ABC system (n-C18:1, periplasm) (PA181abcpp)
   ATP [cytosol] + H2O [cytosol] + 1,2-dioctadec-11-enoyl-sn-glycerol 3-phosphate [cytosol] -> ADP [cytosol] + H+ [cytosol] + Phosphate [cytosol] + 1,2-dioctadec-11-enoyl-sn-glycerol 3-phosphate [periplasm]
   Genes: WP_038584033.1 or WP_038585045.1

72. Phenylacetic acid transport via sodium symport MSF (PACt3)
   Sodium [periplasm] + Phenylacetic acid [periplasm] <-> Sodium [cytosol] + Phenylacetic acid [cytosol]
   Genes: WP_038583152.1

73. Phosphatidylethanolamine transport via ABC system (n-C12:0, periplasm) (PE120abcpp)
   ATP [cytosol] + H2O [cytosol] + Phosphatidylethanolamine (didodecanoyl, n-C12:0) [cytosol] -> ADP [cytosol] + H+ [cytosol] + Phosphate [cytosol] + Phosphatidylethanolamine (didodecanoyl, n-C12:0) [periplasm]
   Genes: WP_038584033.1 or WP_038585045.1

74. Phosphatidylethanolamine transport via ABC system (n-C14:0, periplasm) (PE140abcpp)
   ATP [cytosol] + H2O [cytosol] + Phosphatidylethanolamine (ditetradecanoyl, n-C14:0) [cytosol] -> ADP [cytosol] + H+ [cytosol] + Phosphate [cytosol] + Phosphatidylethanolamine (ditetradecanoyl, n-C14:0) [periplasm]
   Genes: WP_038584033.1 or WP_038585045.1

75. Phosphatidylethanolamine transport via ABC system (n-C14:1, periplasm) (PE141abcpp)
   ATP [cytosol] + H2O [cytosol] + Phosphatidylethanolamine (ditetradec-7-enoyl, n-C14:1) [cytosol] -> ADP [cytosol] + H+ [cytosol] + Phosphate [cytosol] + Phosphatidylethanolamine (ditetradec-7-enoyl, n-C14:1) [periplasm]
   Genes: WP_038584033.1 or WP_038585045.1

76. Phosphatidylethanolamine transport via ABC system (n-C16:0, periplasm) (PE160abcpp)
   ATP [cytosol] + H2O [cytosol] + Phosphatidylethanolamine (dihexadecanoyl, n-C16:0) [cytosol] -> ADP [cytosol] + H+ [cytosol] + Phosphate [cytosol] + Phosphatidylethanolamine (dihexadecanoyl, n-C16:0) [periplasm]
   Genes: WP_038584033.1 or WP_038585045.1

77. Phosphatidylethanolamine transport via ABC system (n-C16:1, periplasm) (PE161abcpp)
   ATP [cytosol] + H2O [cytosol] + Phosphatidylethanolamine (dihexadec-9enoyl, n-C16:1) [cytosol] -> ADP [cytosol] + H+ [cytosol] + Phosphate [cytosol] + Phosphatidylethanolamine (dihexadec-9enoyl, n-C16:1) [periplasm]
   Genes: WP_038584033.1 or WP_038585045.1

78. Phosphatidylethanolamine transport via ABC system (n-C18:0, periplasm) (PE180abcpp)
   ATP [cytosol] + H2O [cytosol] + Phosphatidylethanolamine (dioctadecanoyl, n-C18:0) [cytosol] -> ADP [cytosol] + H+ [cytosol] + Phosphate [cytosol] + Phosphatidylethanolamine (dioctadecanoyl, n-C18:0) [periplasm]
   Genes: WP_038584033.1 or WP_038585045.1

79. Phosphatidylethanolamine transport via ABC system (n-C18:1, periplasm) (PE181abcpp)
   ATP [cytosol] + H2O [cytosol] + Phosphatidylethanolamine (dioctadec-11-enoyl, n-C18:1) [cytosol] -> ADP [cytosol] + H+ [cytosol] + Phosphate [cytosol] + Phosphatidylethanolamine (dioctadec-11-enoyl, n-C18:1) [periplasm]
   Genes: WP_038584033.1 or WP_038585045.1

80. Phosphatidylglycerol transport via ABC system (n-C12:0, periplasm) (PG120abcpp)
   ATP [cytosol] + H2O [cytosol] + Phosphatidylglycerol (didodecanoyl, n-C12:0) [cytosol] -> ADP [cytosol] + H+ [cytosol] + Phosphate [cytosol] + Phosphatidylglycerol (didodecanoyl, n-C12:0) [periplasm]
   Genes: WP_038584033.1 or WP_038585045.1

81. Phosphatidylglycerol transport via ABC system (n-C14:0, periplasm) (PG140abcpp)
   ATP [cytosol] + H2O [cytosol] + Phosphatidylglycerol (ditetradecanoyl, n-C14:0) [cytosol] -> ADP [cytosol] + H+ [cytosol] + Phosphate [cytosol] + Phosphatidylglycerol (ditetradecanoyl, n-C14:0) [periplasm]
   Genes: WP_038584033.1 or WP_038585045.1

82. Phosphatidylglycerol transport via ABC system (n-C14:1, periplasm) (PG141abcpp)
   ATP [cytosol] + H2O [cytosol] + Phosphatidylglycerol (ditetradec-7-enoyl, n-C14:1) [cytosol] -> ADP [cytosol] + H+ [cytosol] + Phosphate [cytosol] + Phosphatidylglycerol (ditetradec-7-enoyl, n-C14:1) [periplasm]
   Genes: WP_038584033.1 or WP_038585045.1

83. Phosphatidylglycerol transport via ABC system (n-C16:0, periplasm) (PG160abcpp)
   ATP [cytosol] + H2O [cytosol] + Phosphatidylglycerol (dihexadecanoyl, n-C16:0) [cytosol] -> ADP [cytosol] + H+ [cytosol] + Phosphate [cytosol] + Phosphatidylglycerol (dihexadecanoyl, n-C16:0) [periplasm]
   Genes: WP_038584033.1 or WP_038585045.1

84. Phosphatidylglycerol transport via ABC system (n-C16:1, periplasm) (PG161abcpp)
   ATP [cytosol] + H2O [cytosol] + Phosphatidylglycerol (dihexadec-9-enoyl, n-C16:1) [cytosol] -> ADP [cytosol] + H+ [cytosol] + Phosphate [cytosol] + Phosphatidylglycerol (dihexadec-9-enoyl, n-C16:1) [periplasm]
   Genes: WP_038584033.1 or WP_038585045.1

85. Phosphatidylglycerol transport via ABC system (n-C18:0, periplasm) (PG180abcpp)
   ATP [cytosol] + H2O [cytosol] + Phosphatidylglycerol (dioctadecanoyl, n-C18:0) [cytosol] -> ADP [cytosol] + H+ [cytosol] + Phosphate [cytosol] + Phosphatidylglycerol (dioctadecanoyl, n-C18:0) [periplasm]
   Genes: WP_038584033.1 or WP_038585045.1

86. Phosphatidylglycerol transport via ABC system (n-C18:1, periplasm) (PG181abcpp)
   ATP [cytosol] + H2O [cytosol] + Phosphatidylglycerol (dioctadec-11-enoyl, n-C18:1) [cytosol] -> ADP [cytosol] + H+ [cytosol] + Phosphate [cytosol] + Phosphatidylglycerol (dioctadec-11-enoyl, n-C18:1) [periplasm]
   Genes: WP_038584033.1 or WP_038585045.1

87. Phosphatidylglycerophosphate transport via ABC system (n-C16:0, periplasm) (PGP160abcpp)
   ATP [cytosol] + H2O [cytosol] + Phosphatidylglycerophosphate (dihexadecanoyl, n-C16:0) [cytosol] -> ADP [cytosol] + H+ [cytosol] + Phosphate [cytosol] + Phosphatidylglycerophosphate (dihexadecanoyl, n-C16:0) [periplasm]
   Genes: WP_038584033.1 or WP_038585045.1

88. Phosphatidylglycerophosphate transport via ABC system (n-C18:0, periplasm) (PGP180abcpp)
   ATP [cytosol] + H2O [cytosol] + Phosphatidylglycerophosphate (dioctadecanoyl, n-C18:0) [cytosol] -> ADP [cytosol] + H+ [cytosol] + Phosphate [cytosol] + Phosphatidylglycerophosphate (dioctadecanoyl, n-C18:0) [periplasm]
   Genes: WP_038584033.1 or WP_038585045.1

89. Protoheme transport via ABC system (periplasm) (PHEMEabcpp), EC 3.6.3.41
   ATP [cytosol] + H2O [cytosol] + Protoheme [cytosol] -> ADP [cytosol] + H+ [cytosol] + Phosphate [cytosol] + Protoheme [periplasm]

90. H+/Propionate symporter (periplasm) (PPAt2pp)
   H+ [periplasm] + Propionate (n-C3:0) [periplasm] -> H+ [cytosol] + Propionate (n-C3:0) [cytosol]
   Genes: WP_038583152.1

91. Na+/Propionate symporter (periplasm) (PPAt4pp)
   Sodium [periplasm] + Propionate (n-C3:0) [periplasm] -> Sodium [cytosol] + Propionate (n-C3:0) [cytosol]
   Genes: WP_038583152.1 or WP_038583559.1

92. L-Prolinylglycine (Pro-Gly) transport via ABC system (periplasm) (PROGLYabcpp)
   ATP [cytosol] + H2O [cytosol] + L-Prolinylglycine [periplasm] -> ADP [cytosol] + H+ [cytosol] + Phosphate [cytosol] + L-Prolinylglycine [cytosol]
   Genes: WP_003853879.1 and WP_011015039.1 and WP_038584473.1 and WP_038585084.1 and WP_038585806.1

93. L-proline reversible transport via proton symport (periplasm) (PROt2rpp)
   H+ [periplasm] + L-Proline [periplasm] <-> H+ [cytosol] + L-Proline [cytosol]
   Genes: WP_038583553.1 or WP_038586584.1

94. Na+/Proline-L symporter (periplasm) (PROt4pp)
   Sodium [periplasm] + L-Proline [periplasm] -> Sodium [cytosol] + L-Proline [cytosol]
   Genes: WP_038583559.1

95. Pyruvate reversible transport via proton symport (periplasm) (PYRt2rpp)
   H+ [periplasm] + Pyruvate [periplasm] <-> H+ [cytosol] + Pyruvate [cytosol]
   Genes: WP_038583152.1

96. Pyruvate transport via sodium symport (PYRt4pp)
   Sodium [periplasm] + Pyruvate [periplasm] -> Sodium [cytosol] + Pyruvate [cytosol]
   Genes: WP_038583152.1

97. D-ribose transport via ABC system (periplasm) (RIBabcpp), EC 3.6.3.17
   ATP [cytosol] + H2O [cytosol] + D-Ribose [periplasm] -> ADP [cytosol] + H+ [cytosol] + Phosphate [cytosol] + D-Ribose [cytosol]
   Genes: WP_038583238.1

98. Salmochelin S4 transport via ABC system periplasm (SALCHS4abcpp)
   ATP [cytosol] + H2O [cytosol] + Salmochelin-S4 [cytosol] -> ADP [cytosol] + H+ [cytosol] + Phosphate [cytosol] + Salmochelin-S4 [periplasm]
   Genes: WP_038583505.1

99. L-serine via sodium symport (periplasm) (SERt4pp)
   Sodium [periplasm] + L-Serine [periplasm] -> Sodium [cytosol] + L-Serine [cytosol]
   Genes: WP_038586506.1

100. Shikimate transport in via proton symport (periplasm) (SKMt2pp)
   H+ [periplasm] + Shikimate [periplasm] -> H+ [cytosol] + Shikimate [cytosol]
   Genes: WP_038586348.1

101. Sulfoacetate transport via ABC system (periplasm) (SULFACabcpp)
   ATP [cytosol] + H2O [cytosol] + Sulfoacetate [periplasm] -> ADP [cytosol] + H+ [cytosol] + Phosphate [cytosol] + Sulfoacetate [cytosol]
   Genes: WP_011014213.1 and WP_038583674.1 and WP_038583677.1

102. Taurine transport via ABC system (periplasm) (TAURabcpp), EC 3.6.3.36
   ATP [cytosol] + H2O [cytosol] + Taurine [periplasm] -> ADP [cytosol] + H+ [cytosol] + Phosphate [cytosol] + Taurine [cytosol]
   Genes: WP_011014213.1 and WP_038583674.1 and WP_038583677.1

103. L-tyrosine reversible transport via proton symport (periplasm) (TYRt2rpp)
   H+ [periplasm] + L-Tyrosine [periplasm] <-> H+ [cytosol] + L-Tyrosine [cytosol]
   Genes: WP_011013684.1

104. Uracil transport in via proton symport (periplasm) (URAt2pp)
   H+ [periplasm] + Uracil [periplasm] -> H+ [cytosol] + Uracil [cytosol]
   Genes: WP_038584393.1

105. Uridine transport in via proton symport (periplasm) (URIt2pp)
   H+ [periplasm] + Uridine [periplasm] <-> H+ [cytosol] + Uridine [cytosol]

106. Vanillateproton symport transport (VANKpp)
   H+ [periplasm] + Vanillate [periplasm] <-> H+ [cytosol] + Vanillate [cytosol]
   Genes: WP_038585216.1

107. Vanillinproton symport transport (VNLNpp)
   H+ [periplasm] + Vanillin [periplasm] <-> H+ [cytosol] + Vanillin [cytosol]
   Genes: WP_038585216.1

108. L-arginine transport via ABC system (periplasm) (ARGabcpp), EC 3.6.3.21
   ATP [cytosol] + H2O [cytosol] + L-Arginine [periplasm] -> ADP [cytosol] + L-Arginine [cytosol] + H+ [cytosol] + Phosphate [cytosol]
   Genes: WP_003858826.1 and WP_038583875.1

109. Arginine/ornithine antiporter (periplasm) (ARGORNt7pp)
   Ornithine [cytosol] + L-Arginine [periplasm] <-> L-Arginine [cytosol] + Ornithine [periplasm]
   Genes: WP_038583287.1

110. L-arginine transport out via proton antiport (cytoplasm to periplasm) (ARGt3pp)
   L-Arginine [cytosol] + H+ [periplasm] -> H+ [cytosol] + L-Arginine [periplasm]
   Genes: WP_038583742.1

111. Arsenate reversible transport via symport (periplasm) (ASO4rt2rpp)
   H+ [periplasm] + Arsenate [periplasm] <-> Arsenate [cytosol] + H+ [cytosol]

112. Arsenate transporter via sodium antiport (periplasm) (ASO4t4pp)
   Arsenate [cytosol] + Sodium [periplasm] -> Sodium [cytosol] + Arsenate [periplasm]
   Genes: WP_080724106.1

113. L-cysteine export via ABC system (cytoplasm to periplasm) (CYSabc2pp), EC 3.6.3.21
   ATP [cytosol] + L-Cysteine [cytosol] + H2O [cytosol] -> ADP [cytosol] + H+ [cytosol] + Phosphate [cytosol] + L-Cysteine [periplasm]
   Genes: WP_011014865.1 and WP_080724113.1

114. L-cysteine uptake via ABC system (periplasm) (CYSabcpp), EC 3.6.3.21
   ATP [cytosol] + H2O [cytosol] + L-Cysteine [periplasm] -> ADP [cytosol] + L-Cysteine [cytosol] + H+ [cytosol] + Phosphate [cytosol]

115. Iron (II) transport via ABC system (GTP) (periplasm) (FE2Gabcpp)
   GTP [cytosol] + H2O [cytosol] + Fe2+ [periplasm] -> Fe2+ [cytosol] + GDP [cytosol] + H+ [cytosol] + Phosphate [cytosol]
   Genes: WP_038587030.1

116. Iron(II) transport out via antiport (periplasm) (FE2t4pp)
   Fe2+ [cytosol] + H+ [periplasm] + Potassium [periplasm] -> H+ [cytosol] + Potassium [cytosol] + Fe2+ [periplasm]

117. Glutathione export via ABC system (cytoplasm to periplasm) (GTHRDabc2pp)
   ATP [cytosol] + Reduced glutathione [cytosol] + H2O [cytosol] -> ADP [cytosol] + H+ [cytosol] + Phosphate [cytosol] + Reduced glutathione [periplasm]
   Genes: WP_011014865.1 and WP_080724113.1

118. Reduced glutathione via ABC system (periplasm) (GTHRDabcpp)
   ATP [cytosol] + H2O [cytosol] + Reduced glutathione [periplasm] -> ADP [cytosol] + Reduced glutathione [cytosol] + H+ [cytosol] + Phosphate [cytosol]
   Genes: (WP_011014807.1 and WP_011015039.1 and WP_038585084.1 and WP_038585088.1) or (WP_011014807.1 and WP_011015039.1 and WP_038585088.1 and WP_080724141.1) or (WP_011014807.1 and WP_011015039.1 and WP_080724141.1 and WP_080724213.1)

119. Lactose transport via proton aniport (periplasm) (LCTSt3ipp)
   Lactose [cytosol] + H+ [periplasm] -> H+ [cytosol] + Lactose [periplasm]
   Genes: WP_003854698.1

120. Lactose transport via proton symport (periplasm) (LCTStpp)
   H+ [periplasm] + Lactose [periplasm] <-> H+ [cytosol] + Lactose [cytosol]

121. L-lysine transport via ABC system (periplasm) (LYSabcpp), EC 3.6.3.21
   ATP [cytosol] + H2O [cytosol] + L-Lysine [periplasm] -> ADP [cytosol] + H+ [cytosol] + L-Lysine [cytosol] + Phosphate [cytosol]
   Genes: WP_003858826.1 and WP_038583875.1

122. L-lysine transport out via proton antiport (cytoplasm to periplasm) (LYSt3pp)
   L-Lysine [cytosol] + H+ [periplasm] -> H+ [cytosol] + L-Lysine [periplasm]
   Genes: WP_038583742.1

123. Melibiose transport in via symport (periplasm) (MELIBt2pp)
   H+ [periplasm] + Melibiose [periplasm] -> H+ [cytosol] + Melibiose [cytosol]

124. Melibiose transport in via antiport (periplasm) (MELIBt3ipp)
   Melibiose [cytosol] + H+ [periplasm] -> H+ [cytosol] + Melibiose [periplasm]
   Genes: WP_003854698.1

125. L-threonine efflux transport via proton antiport (periplasm) (THRt2pp)
   L-Threonine [cytosol] + H+ [periplasm] -> H+ [cytosol] + L-Threonine [periplasm]
   Genes: WP_003859341.1 or WP_038582063.1 or WP_038582868.1

126. L-threonine  via sodium symport (periplasm) (THRt4pp)
   Sodium [periplasm] + L-Threonine [periplasm] -> Sodium [cytosol] + L-Threonine [cytosol]
   Genes: WP_038586506.1

Genes: WP_038583152.1, WP_038582075.1, WP_038584912.1, WP_038586328.1, WP_003853879.1, WP_011015039.1, WP_038584473.1, WP_038585084.1, WP_038585806.1, WP_074493444.1, WP_003854698.1, WP_003858826.1, WP_038583875.1, WP_038583287.1, WP_038583742.1, WP_080724106.1, WP_038585524.1, WP_011014213.1, WP_038583674.1, WP_038583677.1, WP_080724189.1, WP_038583430.1, WP_038584178.1, WP_011015032.1, WP_011013363.1, WP_038586584.1, WP_011014865.1, WP_080724113.1, WP_038582101.1, WP_038587030.1, WP_038583505.1, WP_011014807.1, WP_038585088.1, WP_080724141.1, WP_080724213.1, WP_080724088.1, WP_038584033.1, WP_038585045.1, WP_038583559.1, WP_038583553.1, WP_038583238.1, WP_038586506.1, WP_038586348.1, WP_003859341.1, WP_038582063.1, WP_038582868.1, WP_011013684.1, WP_038584393.1, WP_038585216.1